A KEGG organism pathway
Organism: Pseudomonas syringae CC1557 (Prokaryotes > Bacteria > other Gammaproteobacteria > Pseudomonas)
The steps and any description are KEGG's general ones. This genome's genes are matched to them by orthology.

Reactions
- 3-Hydroxyanthranilate => Cinnavalininate. 2 3-Hydroxyanthranilate + 4 Oxygen <=> Cinnavalininate + 2 Superoxide + 2 Hydrogen peroxide + 2 H+ (R02670, EC 1.11.1.21, 1.11.1.6). Catalysed by catalase: katE (N018_24310), N018_16820; catalase-peroxidase: N018_04115.
- Indole-3-acetaldehyde => Indole-3-acetate. Indole-3-acetaldehyde + NAD+ + H2O <=> Indole-3-acetate + NADH + H+ (R02678, EC 1.2.1.3). Catalysed by aldehyde dehydrogenase (NAD+): N018_17140, N018_07865, N018_07915.
- (Indol-3-yl)acetamide => Indole-3-acetate. (Indol-3-yl)acetamide + H2O <=> Indole-3-acetate + Ammonia (R03096, EC 3.5.1.4). Catalysed by amidase: N018_22200, N018_10480.
- 3-Hydroxykynurenamine => 4,8-Dihydroxyquinoline. 3-Hydroxykynurenamine + Oxygen <=> 4,8-Dihydroxyquinoline + Ammonia + Hydrogen peroxide (R04907, EC 1.4.3.4). Catalysed by monoamine oxidase: N018_02180.
- 2-Oxoadipate => Glutaryl-CoA. 2-Oxoadipate + CoA + NAD+ <=> Glutaryl-CoA + CO2 + NADH + H+ (R01933, EC 1.2.1.-). Catalysed by dihydrolipoyl dehydrogenase: N018_09385; 2-oxoglutarate dehydrogenase E2 component (dihydrolipoamide succinyltransferase): N018_09380.
- Glutaryl-CoA => Crotonoyl-CoA. Glutaryl-CoA + Electron-transferring flavoprotein <=> Crotonoyl-CoA + Reduced electron-transferring flavoprotein + CO2 (R02488, EC 1.3.8.6). Catalysed by glutaryl-CoA dehydrogenase: N018_25320.
- Crotonoyl-CoA => (S)-3-Hydroxybutanoyl-CoA. (S)-3-Hydroxybutanoyl-CoA <=> Crotonoyl-CoA + H2O (R03026, EC 4.2.1.17). Catalysed by enoyl-CoA hydratase: N018_15030, N018_08745, N018_11390; 3-hydroxyacyl-CoA dehydrogenase / enoyl-CoA hydratase / 3-hydroxybutyryl-CoA epimerase / enoyl-CoA isomerase: fadB (N018_16510).
- (S)-3-Hydroxybutanoyl-CoA => Acetoacetyl-CoA. (S)-3-Hydroxybutanoyl-CoA + NAD+ <=> Acetoacetyl-CoA + NADH + H+ (R01975, EC 1.1.1.35). Catalysed by 3-hydroxyacyl-CoA dehydrogenase / enoyl-CoA hydratase / 3-hydroxybutyryl-CoA epimerase / enoyl-CoA isomerase: fadB.
- Acetoacetyl-CoA => Acetyl-CoA. 2 Acetyl-CoA <=> CoA + Acetoacetyl-CoA (R00238, EC 2.3.1.9). Catalysed by acetyl-CoA C-acetyltransferase: N018_21570, N018_03645, N018_11385.
- 5-Hydroxykynurenamine => 4,6-Dihydroxyquinoline. 5-Hydroxykynurenamine + H2O + Oxygen <=> 4,6-Dihydroxyquinoline + Ammonia + Hydrogen peroxide + H2O (R04908, EC 1.4.3.4). Catalysed by monoamine oxidase: N018_02180.
- Serotonin => 5-Hydroxyindoleacetaldehyde. Serotonin + H2O + Oxygen <=> 5-Hydroxyindoleacetaldehyde + Ammonia + Hydrogen peroxide (R02908, EC 1.4.3.4). Catalysed by monoamine oxidase: N018_02180.
- 5-Hydroxyindoleacetaldehyde => 5-Hydroxyindoleacetate. 5-Hydroxyindoleacetaldehyde + NAD+ + H2O <=> 5-Hydroxyindoleacetate + H+ + NADH (R04903, EC 1.2.1.3). Catalysed by aldehyde dehydrogenase (NAD+): N018_17140, N018_07865, N018_07915.
- Tryptamine => Indole-3-acetaldehyde. Tryptamine + H2O + Oxygen <=> Indole-3-acetaldehyde + Ammonia + Hydrogen peroxide (R02173, EC 1.4.3.4). Catalysed by monoamine oxidase: N018_02180.

This pathway is Tryptophan metabolism - Pseudomonas syringae CC1557.
KEGG pathway psyr00380
Class: Metabolism > Amino acid metabolism
